Reactions with no subsystem in an organism or community that the file does not name (part 2 of 2)
Subsystem of output_orthofinder_from_CFT073 (PaulineGHG/aucomana), a genome-scale metabolic model of an organism or community that the file does not name. It holds 412 reactions and 399 genes.

210. Aerobic glycerol-3-phosphate dehydrogenase (GLYC3PDEHYDROG-RXN)
   sn-glycerol 3-phosphate + ubiquinone-8 -> ubiquinol-8 + glycerone phosphate  (cytosol)
   Genes: (SF2324) or (SF2323) or (SF3448)

211. sn-glycerol 3-phosphate:ubiquinone oxidoreductase (RXN0-5258-Yeast)
   ubiquinone-6 + sn-glycerol 3-phosphate -> ubiquinol-6 + glycerone phosphate  (cytosol)
   Genes: (SF2324) or (SF2323) or (SF3448)

212. Putative conserved protein (RXN-14091)
   uridine 2'3'-cyclic monophosphate + H2O -> uridine 3'-monophosphate + H+  (cytosol)
   Genes: SF4273

213. Putative conserved protein (RXN-14112)
   cytidine 2',3'-cyclic monophosphate + H2O -> cytidine-3'-monophosphate + H+  (cytosol)
   Genes: SF4273

214. Putative conserved protein (RXN-14113)
   adenosine 2',3'-cyclic monophosphate + H2O -> adenosine 3'-monophosphate + H+  (cytosol)
   Genes: SF4273

215. Pyruvate kinase I (RXN-14117)
   phosphoenolpyruvate + GDP + H+ -> pyruvate + GTP  (cytosol)
   Genes: (SF1705) or (SF1864)

216. Glycerophosphoryl diester phosphodiesterase, periplasmic precursor (RXN-14136)
   glycerophosphoserine + H2O -> sn-glycerol 3-phosphate + L-serine + H+  (cytosol)
   Genes: (SF2321) or (SF3466)

217. L-serine dehydratase 2 (4.3.1.17-RXN)
   L-serine -> ammonium + pyruvate  (cytosol)
   Genes: (SF2811) or (SF1414) or (SF3152)

218. Enterobactin synthetase component E (ENTMULTI-RXN)
   3 L-serine + 3 2,3-dihydroxybenzoate + 6 ATP -> enterobactin + 6 AMP + 6 diphosphate + 3 H+  (cytosol)
   Genes: (SF0498) or (SF0508)

219. enterobactin esterase (RXN-14477)
   enterobactin + H2O -> N-(2,3-dihydroxybenzoyl)-L-serine trimer + H+  (cytosol)
   Genes: SF0497

220. Enterochelin esterase (RXN-14478)
   N-(2,3-dihydroxybenzoyl)-L-serine trimer + H2O -> N-(2,3-dihydroxybenzoyl)-L-serine dimer + N-(2,3-dihydroxybenzoyl)-L-serine + H+  (cytosol)
   Genes: SF0497

221. Enterochelin esterase (RXN-14479)
   N-(2,3-dihydroxybenzoyl)-L-serine dimer + H2O -> 2 N-(2,3-dihydroxybenzoyl)-L-serine + H+  (cytosol)
   Genes: SF0497

222. enterobactin hydrolase (RXN0-1661)
   enterobactin + 3 H2O -> 3 H+ + 3 N-(2,3-dihydroxybenzoyl)-L-serine  (cytosol)
   Genes: SF0497

223. Tryptophan synthase (TRYPSYN-RXN)
   (1S,2R)-1-C-(indol-3-yl)glycerol 3-phosphate + L-serine -> L-tryptophan + H2O + D-glyceraldehyde 3-phosphate  (cytosol)
   Genes: (SF1263) or (SF1264)

224. Fructose-6-phosphate aldolase 2 (RXN0-313)
   β-D-fructofuranose 6-phosphate <-> dihydroxyacetone + D-glyceraldehyde 3-phosphate  (cytosol)
   Genes: SF0775

225. Tryptophanase (TRYPTOPHAN-RXN)
   L-tryptophan + H2O -> indole + pyruvate + ammonium  (cytosol)
   Genes: SF3754

226. Pyruvate kinase I (RXN-14192)
   phosphoenolpyruvate + dADP + H+ -> pyruvate + dATP  (cytosol)
   Genes: (SF1705) or (SF1864)

227. Pyruvate kinase I (RXN-14207)
   phosphoenolpyruvate + dGDP + H+ -> pyruvate + dGTP  (cytosol)
   Genes: (SF1705) or (SF1864)

228. Deoxyguanosinetriphosphate triphosphohydrolase (DGTPTRIPHYDRO-RXN)
   H2O + dGTP -> H+ + triphosphate + 2'-deoxyguanosine  (cytosol)
   Genes: SF0152

229. Threonine 3-dehydrogenase (RXN-14249)
   L-threonine + NAD+ -> aminoacetone + CO2 + NADH  (cytosol)
   Genes: SF3656

230. N-acetylmuramoyl-L-alanine amidase amiC precursor (RXN-14267)
   N-acetyl-α-D-muramoyl-L-alanine(1-) + H2O -> L-alanine + N-acetyl-D-muramate  (cytosol)
   Genes: (SF2488) or (SF0822) or (SF2828) or (SF4324)

231. 5-amino-4-imidazolecarboxamide phosphoribosyltransferase (RXN-14270)
   5-amino-4-imidazolecarboxyamide + 5-phospho-α-D-ribose 1-diphosphate -> 5-amino-1-(5-phospho-D-ribosyl)imidazole-4-carboxamide + diphosphate  (cytosol)
   Genes: SF0414

232. Maltodextrin glucosidase (RXN-14283)
   maltoheptaose + H2O -> maltohexaose + D-glucopyranose  (cytosol)
   Genes: SF0340

233. Maltodextrin glucosidase (RXN-14282)
   maltohexaose + H2O -> maltopentaose + D-glucopyranose  (cytosol)
   Genes: SF0340

234. Putative amidase (RXN-14727)
   propionamide + H2O -> propanoate + ammonium  (cytosol)
   Genes: SF0655

235. Putative amidase (RXN-14728)
   acetamide + H2O -> acetate + ammonium  (cytosol)
   Genes: SF0655

236. Crotonobetainyl-CoA:carnitine CoA-transferase (RXN-14936)
   crotonobetainyl-CoA + L-carnitine <-> crotono-betaine + (R)-carnitinyl-CoA  (cytosol)
   Genes: SF0035

237. L-fucose isomerase (RXN-14969)
   D-altropyranose <-> keto-D-psicose  (cytosol)
   Genes: SF2816

238. Protein methyltransferase hemK (RXN-14992)
   S-adenosyl-L-methionine + a [release factor]-L-glutamine -> a [release factor]-N5-methyl-L-glutamine + S-adenosyl-L-homocysteine + H+  (cytosol)
   Genes: SF1215

239. Putative 1-aminocyclopropane-1-carboxylate deaminase (RXN-15149)
   1-aminocyclopropane-1-carboxylate <-> (2Z)-2-aminobut-2-enoate + H+  (cytosol)
   Genes: SF1962

240. N-acetylneuraminate lyase subunit (RXN-15313)
   N-acetyl-β-neuraminate -> N-acetyl-β-D-mannosamine + pyruvate  (cytosol)
   Genes: (SF3261) or (SF3261)

241. Alkanesulfonate monooxygenase (RXN-15341)
   3-(N-morpholino)propanesulfonate + FMNH2 + dioxygen -> 3-(N-morpholino)propanal + sulfite + H2O + FMN + 2 H+  (cytosol)
   Genes: SF0934

242. Lysophospholipase L2 (RXN-16225)
   a 2-acyl-sn-glycero-3-phosphocholine + H2O -> a carboxylate + sn-glycero-3-phosphocholine + H+  (cytosol)
   Genes: SF3903

243. Holo-[acyl-carrier protein] synthase (RXN-16759)
   an apo-[LYS2 L-2-aminoadipyl-carrier-protein] + coenzyme A -> adenosine 3',5'-bisphosphate + a holo-[LYS2 L-2-aminoadipyl-carrier-protein] + H+  (cytosol)
   Genes: SF2625

244. N-acetylmuramoyl-L-alanine amidase amiC precursor (RXN-16938)
   a peptidoglycan dimer with pentapeptide stems (meso-diaminopimelate containing) + H2O -> a peptidoglycan dimer with pentapeptide stem (meso-diaminopimelate containing) + L-alanyl-γ-D-glutamyl-meso-2,6-diaminopimeloyl-D-alanyl-D-alanine  (cytosol)
   Genes: (SF2488) or (SF0822) or (SF2828) or (SF4324)

245. Phosphohistidine phosphatase sixA (RXN-17132)
   a [protein]-Nτ-phospho-L-histidine + H2O -> a [protein]-L-histidine + phosphate  (cytosol)
   Genes: SF2418

246. Probable phosphoglycerate mutase 2 (RXN-15509)
   a [protein]-L-histidine + 2,3-diphospho-D-glycerate <-> a [protein]-Nπ-phospho-L-histidine + 2/3-phospho-D-glycerate  (cytosol)
   Genes: (SF3651) or (SF4427) or (SF0549)

247. Probable phosphoglycerate mutase 2 (RXN-15512)
   a [protein]-Nπ-phospho-L-histidine + 2/3-phospho-D-glycerate <-> a [protein]-L-histidine + 2,3-diphospho-D-glycerate  (cytosol)
   Genes: (SF3651) or (SF4427) or (SF0549)

248. Probable phosphoglycerate mutase 2 (RXN-15510)
   a [protein]-Nπ-phospho-L-histidine + 2-phospho-D-glycerate <-> a [protein]-L-histidine + 2,3-diphospho-D-glycerate  (cytosol)
   Genes: (SF3651) or (SF4427) or (SF0549)

249. Phosphohistidine phosphatase sixA (RXN-17131)
   a [protein]-Nπ-phospho-L-histidine + H2O -> a [protein]-L-histidine + phosphate  (cytosol)
   Genes: SF2418

250. Phosphohistidine phosphatase sixA (RXN-17133)
   a [protein]-N-phospho-L-histidine + H2O -> a [protein]-L-histidine + phosphate  (cytosol)
   Genes: SF2418

251. Membrane-bound lytic murein transglycosylase E (RXN-17392)
   a mature peptidoglycan (meso-diaminopimelate containing) -> a mature peptidoglycan strand (non-reducing terminus) + a mature peptidoglycan with (L-alanyl-γ-D-glutamyl-meso-2,6-diaminopimeloyl-D-alanine) tetrapeptide  (cytosol)
   Genes: (SF1186 and SF1183) or (SF2724) or (SF2960) or (SF0197)

252. Membrane-bound lytic murein transglycosylase E (RXN-17393)
   a nascent peptidoglycan (meso-DAP containing) -> a nascent peptidoglycan (meso-DAP containing) with GlcNAc terminus + a mature peptidoglycan with (L-alanyl-γ-D-glutamyl-meso-2,6-diaminopimeloyl-D-alanine) tetrapeptide  (cytosol)
   Genes: (SF1186 and SF1183) or (SF2724) or (SF2960) or (SF0197)

253. Putative amidase (RXN-17608)
   2-hydroxyisobutyramide + H2O -> 2-hydroxy-2-methylpropanoate + ammonium  (cytosol)
   Genes: SF0655

254. Alpha-galactosidase (RXN-17754)
   melibionate + H2O -> α-D-galactopyranose + D-gluconate  (cytosol)
   Genes: SF4104

255. Alpha-galactosidase (RXN-17830)
   p-nitrophenyl-α-D-galactopyranoside + H2O -> Galactose + 4-nitrophenol + H+  (cytosol)
   Genes: SF4104

256. Leucyl/phenylalanyl-tRNA--protein transferase (RXN-17847)
   an L-phenylalanyl-[tRNAPhe] + an N-terminal arginyl-[protein] -> L-phenylalanyl-L-arginyl-[protein] + a tRNAPhe + H+  (cytosol)
   Genes: SF0844

257. Leucyl/phenylalanyl-tRNA--protein transferase (RXN-17848)
   an L-phenylalanyl-[tRNAPhe] + an N-terminal L-lysyl-[protein] -> L-phenylalanyl-L-lysyl-[protein] + a tRNAPhe + H+  (cytosol)
   Genes: SF0844

258. Imidazole glycerol phosphate synthase (RXN-17900)
   phosphoribulosylformimino-AICAR-phosphate + ammonium -> D-erythro-1-(imidazol-4-yl)-glycerol 3-phosphate + 5-amino-1-(5-phospho-D-ribosyl)imidazole-4-carboxamide + H2O + H+  (cytosol)
   Genes: (SF2085) or (SF2087)

259. Gamma-glutamyltranspeptidase precursor (RXN-18093)
   γ-glutamyl-p-nitroanilide + glycyl-glycine -> 4-nitroaniline + γ-L-glutamyl-glycylglycine  (cytosol)
   Genes: SF3464

260. 4-alpha-glucanotransferase (RXN-1828)
   a long-linear α-D-glucan + α-D-glucopyranose <-> 2 a short 1,4-α-D-glucan  (cytosol)
   Genes: SF3439

261. Dihydrofolate reductase (RXN-18357)
   a folate + NADPH + H+ -> a 7,8-dihydrofolate + NADP+  (cytosol)
   Genes: SF0045

262. Formamidopyrimidine-DNA glycosylase (RXN-18435)
   a 7,8-dihydro-8-oxoguanine in DNA + H2O -> 7,8-dihydro-8-oxoguanine + a 5'-phospho-[DNA] + a [DNA]-nucleotide-3'-phosphate + 4-oxo-2-pentenal + 2 H+  (cytosol)
   Genes: SF3674

263. Exodeoxyribonuclease V (RXN-19004)
   a Chi-site containing double stranded DNA with a blunt end + ATP + H2O + a RecA DNA recombination and repair protein -> a double stranded DNA with a RecA protein loaded 3' overhang + ADP + phosphate + H+  (cytosol)
   Genes: (SF2831) or (SF2833) or (SF2830)

264. Lysophospholipase L2 (RXN-19312)
   a 1-acyl-2-lyso-phosphatidylethanolamine + H2O -> a carboxylate + sn-glycero-3-phosphoethanolamine + H+  (cytosol)
   Genes: SF3903

265. Dihydrofolate reductase (RXN-19329)
   7,8-dihydrofolate monoglutamate + NADPH + H+ -> 5,6,7,8-tetrahydrofolate + NADP+  (cytosol)
   Genes: SF0045

266. Acetyl esterase (RXN-19416)
   cis-vaccenyl acetate + H2O -> cis-vaccenyl alcohol + acetate + H+  (cytosol)
   Genes: SF0421

267. Enterobactin synthetase component E (RXN-19445)
   2,3-dihydroxybenzoate + a holo-[EntB aryl-carrier protein] + ATP -> a 2,3-dihydroxybenzoyl-[EntB aryl-carrier protein] + AMP + diphosphate  (cytosol)
   Genes: (SF0498) or (SF0508)

268. Holo-[acyl-carrier protein] synthase (RXN-19477)
   an apo [peptidyl-carrier protein] + coenzyme A -> adenosine 3',5'-bisphosphate + a holo [peptidyl-carrier protein] + H+  (cytosol)
   Genes: SF2625

269. Trimethylamine-N-oxide reductase 2 precursor (RXN-19618)
   trimethylamine N-oxide + 2 a reduced TorC protein + 3 H+ -> trimethylamine + 2 an oxidized TorC protein + H2O  (cytosol)
   Genes: SF1913

270. Trimethylamine-N-oxide reductase 2 precursor (RXN-19619)
   trimethylamine N-oxide + 2 a reduced TorY protein + 3 H+ -> trimethylamine + 2 an oxidized TorY protein + H2O  (cytosol)
   Genes: SF1913

271. Carbamate kinase (RXN-19659)
   carbamate + H2O + H+ <-> hydrogencarbonate + ammonium  (cytosol)
   Genes: SF0452

272. Carbamate kinase (CARBAMATE-KINASE-RXN)
   ammonium + ATP + hydrogencarbonate <-> carbamoyl phosphate + ADP + H2O + H+  (cytosol)
   Genes: SF0452

273. Hydrogenase maturation protein hypF (RXN-14552)
   carbamoyl phosphate + ATP + H2O -> diphosphate + (O-carbamoyl)adenylate + phosphate  (cytosol)
   Genes: SF2735

274. Hydrogenase maturation protein hypF (RXN-15915)
   a HypE hydrogenase maturation protein + (O-carbamoyl)adenylate -> a HypE hydrogenase maturation protein-S-carboxamide + AMP + H+  (cytosol)
   Genes: SF2735

275. Hydrogenase isoenzymes formation protein hypE (RXN-17943)
   a HypE hydrogenase maturation protein-S-carboxamide + ATP -> a HypE hydrogenase maturation protein-S-cyanate + ADP + phosphate + H+  (cytosol)
   Genes: SF2747

276. HypF carbamoyltransferase (RXN0-6435)
   carbamoyl phosphate + a [HypE hydrogenase maturation protein] C-terminal L-cysteine + ATP + H2O -> a [HypE hydrogenase maturation protein] C-terminal S-carboxamidyl-L-cysteine + AMP + diphosphate + phosphate + H+  (cytosol)
   Genes: SF2735

277. Evolved beta-galactosidase alpha-subunit (RXN-19765)
   p-nitrophenyl-β-D-galactoside + H2O -> 4-nitrophenol + Galactose + H+  (cytosol)
   Genes: SF3116

278. Apolipoprotein N-acyltransferase (RXN-19774)
   an (S-diacyl-sn-glyceryl)-L-cysteinyl-[apolipoprotein] + an L-1-phosphatidylethanolamine -> an N-acyl-(S-diacyl-sn-glyceryl)-L-cysteinyl-[lipoprotein] + a 2-acyl-1-lyso-phosphatidylethanolamine + H+  (cytosol)
   Genes: SF0625

279. Lysophospholipase L2 (RXN-19311)
   a 2-acyl-1-lyso-phosphatidylethanolamine + H2O -> a carboxylate + sn-glycero-3-phosphoethanolamine + H+  (cytosol)
   Genes: SF3903

280. Putative sulfatase ydeN precursor (RXN-20165)
   4-nitrocatecholsulfate + H2O -> H+ + 4-nitrocatechol + sulfate  (cytosol)
   Genes: SF1726

281. Glycerophosphoryl diester phosphodiesterase, periplasmic precursor (RXN-20557)
   an sn-glycero-3-phospho-N-(acyl)ethanolamine + H2O -> an N-acylethanolamine + sn-glycerol 3-phosphate + H+  (cytosol)
   Genes: (SF2321) or (SF3466)

282. Phospholipase A1 precursor (RXN-20559)
   an N-acylphosphatidylethanolamine + H2O -> an N-acyl-2-acyl-1-lysophosphatidylethanolamine + a fatty acid + H+  (cytosol)
   Genes: SF3899

283. 3-dehydroquinate synthase (RXN-20673)
   3-deoxy-D-arabino-heptulosonate 7-phosphate -> 3-deoxy-D-arabino-heptulopyranuronate 7-phosphate  (cytosol)
   Genes: SF3407

284. 3-dehydroquinate synthase (RXN-20674)
   3-deoxy-D-arabino-heptulopyranuronate 7-phosphate -> 3-dehydroquinate + phosphate  (cytosol)
   Genes: SF3407

285. Alkyl hydroperoxide reductase C22 protein (RXN-20691)
   a reduced + NAD+ -> an oxidized + NADH + H+  (cytosol)
   Genes: (SF0524) or (SF0525)

286. Beta-lactamase precursor (RXN-20894)
   ampicillin + H2O -> (4S)-2-[(S)-[(2R)-2-amino-2-phenylacetamido](carboxylato)methyl]-5,5-dimethyl-1,3-thiazolidine-4-carboxylate + H+  (cytosol)
   Genes: SF4308

287. Cytochrome BD-II oxidase (RXN-20993)
   2 a menaquinol [cytosol] + 4 H+ [cytosol] + dioxygen [cytosol] -> 2 a menaquinone [cytosol] + 4 H+ [extracellular] + 2 H2O [cytosol]
   Genes: (SF0981) or (SF0980)

288. 2,4-dienoyl-CoA reductase (NADPH) (RXN-20994)
   a (2E,4E)-2,4-dienoyl-CoA + NADPH + H+ -> a (2E)-2-enoyl-CoA + NADP+  (cytosol)
   Genes: SF3121

289. 2,4-dienoyl-CoA reductase (NADPH) (RXN-20995)
   a (2E,4Z)-2,4-dienoyl-CoA + NADPH + H+ -> a (2E)-2-enoyl-CoA + NADP+  (cytosol)
   Genes: SF3121

290. Lysophospholipase L2 (RXN-21069)
   a lyso-phospholipid + H2O -> a carboxylate + a glycerophosphodiester + H+  (cytosol)
   Genes: SF3903

291. Pyruvate dehydrogenase (cytochrome) (RXN-21229)
   hydroxypyruvate + coenzyme A + NAD+ -> glycolyl-CoA + CO2 + NADH  (cytosol)
   Genes: SF0826

292. DNA-(apurinic or apyrimidinic site) lyase (Fpg type) (RXN-21250)
   a pyrimidine base lesion in DNA + H2O -> a 5'-phospho-[DNA] + a [DNA]-nucleotide-3'-phosphate + 4-oxo-2-pentenal + a modified nucleobase  (cytosol)
   Genes: SF0583

293. Anaerobic ribonucleoside-triphosphate reductase (RXN-21262)
   ATP + a reduced thioredoxin -> dATP + an oxidized thioredoxin + H2O  (cytosol)
   Genes: SF4252

294. Anaerobic ribonucleoside-triphosphate reductase (RXN-21263)
   GTP + a reduced thioredoxin -> dGTP + an oxidized thioredoxin + H2O  (cytosol)
   Genes: SF4252

295. Formamidopyrimidine-DNA glycosylase (RXN-21266)
   a purine base lesion in DNA + H2O -> a [DNA]-nucleotide-3'-phosphate + a 5'-phospho-[DNA] + 4-oxo-2-pentenal + a modified nucleobase  (cytosol)
   Genes: SF3674

296. Endonuclease V (RXN-21350)
   a deoxyinosine in DNA + H2O -> a deoxyinosine-[DNA]-3'-hydroxyl + a 5'-phospho-[DNA] + H+  (cytosol)
   Genes: SF4070

297. Beta-hexosaminidase (RXN-21432)
   N-acetyl-β-D-glucosaminyl-(1 → 4)-N-acetyl-β-D-muramate + H2O -> N-acetyl-β-D-glucosamine + N-acetyl-D-muramate  (cytosol)
   Genes: SF1111

298. Porphobilinogen deaminase (RXN-21526)
   a holo-[hydroxymethylbilane synthase] + porphobilinogen -> a holo [hydroxymethylbilane synthase] ES intermediate + ammonium  (cytosol)
   Genes: SF3877

299. Porphobilinogen deaminase (RXN-21527)
   a holo [hydroxymethylbilane synthase] ES intermediate + porphobilinogen -> a [hydroxymethylbilane synthase] ES2 intermediate + ammonium  (cytosol)
   Genes: SF3877

300. Lipopolysaccharide 1,3-galactosyltransferase (RXN-22172)
   UDP-α-D-galactose + galactosyl-(1→6)-glucosyl-(1→3)-(heptosyl)3-Kdo2-lipid A-bisphosphate -> galactosyl-(1→3)-[galactosyl-(1→6)]-glucosyl-(1→3)-(heptosyl)3-Kdo2-lipid A-bisphosphate + UDP + H+  (cytosol)
   Genes: SF3666

301. ornithine N-succinyltransferase (RXN-7561)
   succinyl-CoA + L-ornithine -> H+ + N2-succinyl-L-ornithine + coenzyme A  (cytosol)
   Genes: SF1479

302. Probable hydroxyacylglutathione hydrolase (RXN-7919)
   S-(2-hydroxyacyl)glutathione + H2O -> a 2-hydroxy carboxylate + H+ + glutathione  (cytosol)
   Genes: SF0198

303. Glutaredoxin 2 (PRODISULFREDUCT-RXN)
   2 glutathione + a protein with a disulfide bond -> glutathione disulfide + a protein with reduced L-cysteine residues  (cytosol)
   Genes: (SF1070) or (SF3649)

304. Chaperone protein dnaJ (DISULFOXRED-RXN)
   a [disulfide-bond carrier protein] carrying a disulfide bond + a protein with reduced L-cysteine residues -> a [disulfide-bond carrier protein] with reduced L-cysteine residues + a protein with a disulfide bond  (cytosol)
   Genes: SF0015

305. Thiol:disulfide interchange protein dsbD precursor (1.6.4.4-RXN)
   a protein with a disulfide bond + NAD(P)H + H+ -> a protein with reduced L-cysteine residues + NAD(P)+  (cytosol)
   Genes: (SF2644) or (SF4290)

306. Gamma-glutamyltranspeptidase precursor (RXN-18092)
   glutathione + glycyl-glycine -> γ-L-glutamyl-glycylglycine + L-cysteinylglycine  (cytosol)
   Genes: SF3464

307. Arsenate reductase (RXN-21025)
   thiarsahydroxy-[arsenate reductase] + glutathione + H+ -> S-glutathionyl-thiarsahydroxy-[arsenate reductase] + H2O  (cytosol)
   Genes: SF3536

308. Arsenate reductase (RXN-21026)
   S-glutathionyl-thiarsahydroxy-[arsenate reductase] + a glutaredoxin dithiol -> S-arsorososulfanethiol-[arsenate reductase] + a [glutaredoxin]-glutathione disulfide + H2O  (cytosol)
   Genes: SF3536

309. Arsenate reductase (RXN-21027)
   S-arsorososulfanethiol-[arsenate reductase] + 2 H2O -> an [arsenate reductase]-L-cysteine + arsenite + H+  (cytosol)
   Genes: SF3536

310. Arsenate reductase (RXN-21024)
   an [arsenate reductase]-L-cysteine + arsenate + H+ -> thiarsahydroxy-[arsenate reductase] + H2O  (cytosol)
   Genes: SF3536

311. Histidinol dehydrogenase (RXN-8001)
   histidinol + 2 NAD+ + H2O -> L-histidine + 2 NADH + 3 H+  (cytosol)
   Genes: SF2082

312. Peptide methionine sulfoxide reductase msrA (RXN-8668)
   a protein-L-methionine-(S)-S-oxide + a reduced thioredoxin -> a [protein]-L-methionine + an oxidized thioredoxin + H2O  (cytosol)
   Genes: (SF1445) or (SF4268)

313. 4-alpha-glucanotransferase (RXN-9023)
   an α-limit dextrin <-> a α-limit dextrin with short branches  (cytosol)
   Genes: SF3439

314. ADP-ribose pyrophosphatase (RXN0-1441)
   ADP-D-ribose + H2O -> AMP + D-ribofuranose 5-phosphate + 2 H+  (cytosol)
   Genes: SF3074

315. Trans-aconitate 2-methyltransferase (RXN0-2441)
   S-adenosyl-L-methionine + trans-aconitate -> (E)-3-(methoxycarbonyl)pent-2-enedioate + S-adenosyl-L-homocysteine  (cytosol)
   Genes: SF1576

316. Uracil-DNA glycosylase (RXN0-2584)
   a uracil in DNA + H2O -> an apyrimidinic site in DNA + uracil  (cytosol)
   Genes: SF2642

317. Exodeoxyribonuclease V (RXN0-2605)
   a double stranded DNA + H2O -> a 5'-phosphooligonucleotide  (cytosol)
   Genes: (SF2831) or (SF2833) or (SF2830)

318. DNA repair protein recO (RXN0-2606)
   an unstable RecA filament-DNA complex -> a stabilized RecA filament-DNA complex  (cytosol)
   Genes: SF2627

319. Excinuclease ABC subunit C (RXN0-2621)
   DNA with lesion + H2O -> DNA without lesion  (cytosol)
   Genes: (SF1956) or (SF4146) or (SF0729)

320. A/G-specific adenine glycosylase (RXN0-2661)
   DNA with adenine:7,8-dihydro-8-oxoguanine mismatch + H2O -> an apurinic site within DNA + adenine  (cytosol)
   Genes: SF2958

321. Cysteine sulfinate desulfinase (RXN0-279)
   3-sulfino-L-alanine + H2O -> H+ + L-alanine + sulfite  (cytosol)
   Genes: SF2824

322. N-methyl-L-tryptophan oxidase (RXN0-301)
   dioxygen + H2O + N-methyl-L-tryptophan -> hydrogen peroxide + formaldehyde + L-tryptophan  (cytosol)
   Genes: SF1066

323. NADH oxidoreductase hcr (RXN0-307)
   an oxidized hybrid-cluster protein + NADH -> a reduced hybrid-cluster protein + NAD+  (cytosol)
   Genes: SF0827

324. Putative metalloprotease yggG (RXN0-3221)
   a protein + H2O -> 2 a peptide + 2 H+  (cytosol)
   Genes: (SF0905) or (SF2926)

325. Isoaspartyl dipeptidase (RXN0-3241)
   β-aspartyl dipeptide + H2O -> L-aspartate + a proteinogenic amino acid  (cytosol)
   Genes: SF4190

326. Alkaline phosphatase isozyme conversion protein precursor (RXN0-3261)
   a [protein] with an N-terminal L-arginine + H2O -> L-arginine + a peptide  (cytosol)
   Genes: SF2776

327. Penicillin-binding protein 7 precursor (RXN0-3461)
   peptidoglycan D-alanyl-DAP crosslink + H2O -> peptidoglycan tetrapeptide, glycan chain 1 + peptidoglycan tetrapeptide, glycan chain 2  (cytosol)
   Genes: SF2219

328. ATP-dependent helicase hrpA (RXN0-4261)
   ATP + H2O + a supercoiled duplex DNA -> ADP + phosphate + 2 a single stranded DNA  (cytosol)
   Genes: (SF0748) or (SF1420) or (SF0140) or (SF4154) or (SF1802) or (SF0964)

329. NADH pyrophosphatase (RXN0-4401)
   NADH + H2O -> AMP + reduced β-nicotinamide D-ribonucleotide + 2 H+  (cytosol)
   Genes: SF4068

330. Lipopolysaccharide heptosyltransferase-1 (RXN0-5057)
   α-Kdo-(2->4)-α-Kdo-(2->6)-lipid IVA (E. coli) + ADP-L-glycero-β-D-manno-heptose -> H+ + heptosyl-Kdo2-lipid IVA + ADP  (cytosol)
   Genes: SF3661

331. 2'-5' RNA ligase (RXN0-5062)
   a 5'-half-tRNA molecule with a 2',3'-cyclic phosphate end + a 3'-half-tRNA molecule with a 5'-OH end <-> a ligated tRNA with a 2'-5' linkage  (cytosol)
   Genes: SF0139

332. Integrase/recombinase xerD (RXN0-5100)
   a DNA segment <-> a DNA segment in reverse orientation  (cytosol)
   Genes: (SF3889) or (SF2880)

333. N-ethylmaleimide reductase (RXN0-5101)
   N-ethylmaleimide + NADPH + H+ -> N-ethylsuccinimide + NADP+  (cytosol)
   Genes: SF1677

334. Putative Transposase (RXN0-5131)
   an insertion sequence element IS30 <-> an insertion sequence IS30 with integrated transposon  (cytosol)
   Genes: (SF1976) or (SF3701) or (SF2069) or (SF1920 and SF1845 and SF2978 and SF0695) or (SF2132 and SF1878 and SF2567 and SF2566 and SF1335 and SF1897 and SF2138)

335. DNA-3-methyladenine glycosylase I (RXN0-5189)
   an N3-methyladenine in DNA + H2O -> an apurinic site within DNA + 3-methyladenine  (cytosol)
   Genes: SF3582

336. Membrane-bound lytic murein transglycosylase E (RXN0-5190)
   a peptidoglycan dimer (generic) -> a lipid II + GlcNAc-1,6-anhydro-MurNAc-pentapeptide  (cytosol)
   Genes: (SF1186 and SF1183) or (SF2724) or (SF2960) or (SF0197)

337. Penicillin-binding protein 6B precursor (3.4.16.4-RXN)
   a lipid II + H2O -> a N-acetylglucosamine--N-acetylmuramyl-(tetrapeptide) pyrophosphoryl-undecaprenol + D-alanine  (cytosol)
   Genes: (SF0789) or (SF0649)

338. Lead, cadmium, zinc and mercury transporting ATPase (RXN0-5205)
   Zn2+ [cytosol] + ATP [cytosol] + H2O [cytosol] -> Zn2+ [extracellular] + ADP [cytosol] + phosphate [cytosol] + H+ [cytosol]
   Genes: SF3487

339. Serine hydroxymethyltransferase (RXN0-5234)
   DL-allothreonine -> acetaldehyde + glycine  (cytosol)
   Genes: SF2598

340. Ribosomal protein L11 methyltransferase (RXN0-5419)
   S-adenosyl-L-methionine + a non-methylated ribosomal protein L11 -> a methylated ribosomal protein L11 + S-adenosyl-L-homocysteine  (cytosol)
   Genes: SF3297

341. Hydrogenase isoenzymes nickel incorporation protein hypB (RXN0-5462)
   GTP + H2O -> H+ + GDP + phosphate  (cytosol)
   Genes: SF2744

342. Biotin sulfoxide reductase (RXN0-6277)
   d-biotin d-sulfoxide + a reduced thioredoxin -> biotin + an oxidized thioredoxin + H2O  (cytosol)
   Genes: SF3585

343. Putative thiosulfate sulfurtransferase ynjE precursor (RXN0-6359)
   a sulfurated + hydrogen cyanide -> an unsulfurated + thiocyanate + H+  (cytosol)
   Genes: SF3447

344. Putative thiosulfate sulfurtransferase ynjE precursor (RXN0-6385)
   thiosulfate + a reduced thioredoxin -> an oxidized thioredoxin + sulfite + hydrogen sulfide + H+  (cytosol)
   Genes: SF3447

345. Ribosomal RNA small subunit methyltransferase C (RXN0-6515)
   S-adenosyl-L-methionine + a guanine966 in 16S rRNA -> S-adenosyl-L-homocysteine + an N2-methylguanine966 in 16S rRNA + H+  (cytosol)
   Genes: (SF4402) or (SF3124)

346. Ribonuclease E (RXN0-6521)
   RNase E mRNA processing substrate + H2O -> RNase E processing product mRNA + an mRNA fragment  (cytosol)
   Genes: SF1088

347. Ribonuclease E (RXN0-6522)
   a 9S rRNA + 2 H2O -> a 5S rRNA + 2 an rRNA fragment  (cytosol)
   Genes: SF1088

348. Ribonuclease E (RXN0-6523)
   RNase G degradation substrate mRNA + H2O -> 2 an mRNA fragment  (cytosol)
   Genes: (SF3285) or (SF1088)

349. Exoribonuclease II (RXN0-6524)
   RNase II poly-A substrate mRNA + H2O -> RNase II substrate with no poly-A tail + AMP  (cytosol)
   Genes: SF1291

350. Exoribonuclease II (RXN0-6525)
   mutated tRNA + H2O -> a nucleoside 5'-monophosphate  (cytosol)
   Genes: SF1291

351. Phospholipase A1 precursor (RXN0-6952)
   an L-1-phosphatidylethanolamine + H2O -> a 2-acyl-1-lyso-phosphatidylethanolamine + a fatty acid + H+  (cytosol)
   Genes: SF3899

352. Alkanesulfonate monooxygenase (RXN0-6973)
   1-butanesulfonate + dioxygen + FMNH2 -> 1-butanal + sulfite + H2O + FMN + 2 H+  (cytosol)
   Genes: SF0934

353. 6-phospho-beta-glucosidase bglA (RXN0-6994)
   methyl β-D-glucoside 6-phosphate + H2O -> β-D-glucose 6-phosphate + methanol  (cytosol)
   Genes: (SF2887) or (SF1494)

354. Putative beta-phosphoglucomutase (RXN-16996)
   glucose-1,6-bisphosphate + a β-phosphoglucomutase + H+ <-> β-D-glucose 6-phosphate + a phosphorylated β-phosphoglucomutase  (cytosol)
   Genes: SF1323

355. Putative beta-phosphoglucomutase (RXN-16995)
   a phosphorylated β-phosphoglucomutase + β-D-glucopyranose 1-phosphate <-> glucose-1,6-bisphosphate + a β-phosphoglucomutase + H+  (cytosol)
   Genes: SF1323

356. Catalase HPII (RXN-14189)
   methanol + hydrogen peroxide -> formaldehyde + 2 H2O  (cytosol)
   Genes: (SF4020) or (SF1496)

357. Ribosomal RNA large subunit methyltransferase J (RXN0-6998)
   S-adenosyl-L-methionine + adenine2030 in 23S rRNA -> an N6-methyladenine2030 in 23S rRNA + S-adenosyl-L-homocysteine + H+  (cytosol)
   Genes: SF3219

358. UDP-N-acetylmuramate:L-alanyl-gamma-D-glutamyl- meso-diaminopimelate ligase (RXN0-7022)
   UDP-N-acetyl-α-D-muramate + L-alanyl-γ-D-glutamyl-meso-2,6-diaminopimeloyl-D-alanine + ATP -> UDP-N-acetylmuramoyl-L-alanyl-γ-D-glutamyl-meso-2,6-diaminopimeloyl-D-alanine + ADP + phosphate + H+  (cytosol)
   Genes: SF4257

359. Ribonuclease R (RXN0-7023)
   RNase R degradation substrate RNA + H2O -> a nucleoside 5'-monophosphate + a diribonucleotide  (cytosol)
   Genes: SF4334

360. Cyclopropane-fatty-acyl-phospholipid synthase (RXN1G01-65)
   S-adenosyl-L-methionine + a [phospholipid]-palmitoleate -> a [phospholipid]-8-(2-hexylcyclopropyl)octanoate + S-adenosyl-L-homocysteine + H+  (cytosol)
   Genes: SF1689

361. Putative dethiobiotin synthetase (RXN1ZN3-9)
   (7R,8S)-diaminononanoate + CO2 -> (7R,8S)-8-amino-7-(carboxyamino)nonanoate + 2 H+  (cytosol)
   Genes: (SF0728) or (SF1614)

362. Pyrroline-5-carboxylate reductase (RXN66-546)
   NAD(P)H + (3R,5S)-3-hydroxy-1-pyrroline-5-carboxylate + 2 H+ -> trans-4-hydroxy-L-proline + NAD(P)+  (cytosol)
   Genes: SF0322

363. Copper-transporting P-type ATPase (TRANS-RXN-178)
   Cu2+ [cytosol] + ATP [cytosol] + H2O [cytosol] -> Cu2+ [extracellular] + ADP [cytosol] + phosphate [cytosol] + H+ [cytosol]
   Genes: SF0429

364. Potassium-transporting ATPase (TRANS-RXN-2)
   ATP [cytosol] + H2O [cytosol] + K+ [extracellular] -> ADP [cytosol] + phosphate [cytosol] + H+ [cytosol] + K+ [cytosol]
   Genes: SF0598

365. Mg(2+) transport ATPase, P-type 1 (TRANS-RXN-250)
   ATP [cytosol] + Mg2+ [extracellular] + H2O [cytosol] -> ADP [cytosol] + Mg2+ [cytosol] + phosphate [cytosol] + H+ [cytosol]
   Genes: SF4248

366. Vitamin B12 transport ATP-binding protein btuD (TRANS-RXN-296)
   cob(I)inamide [extracellular] + ATP [cytosol] + H2O [cytosol] -> cob(I)inamide [cytosol] + ADP [cytosol] + phosphate [cytosol] + H+ [cytosol]
   Genes: SF1522

367. G protein coupled Fe2+ transport (TRANS-RXN-424)
   Fe2+ [extracellular] + GTP [cytosol] + H2O [cytosol] -> Fe2+ [cytosol] + GDP [cytosol] + phosphate [cytosol] + H+ [cytosol]
   Genes: SF3428

368. Bacterioferritin (RXN0-1483)
   4 Fe2+ + 4 H+ + dioxygen -> 4 Fe3+ + 2 H2O  (cytosol)
   Genes: SF3355

369. Lead, cadmium, zinc and mercury transporting ATPase (TRANS-RXN-452)
   Pb2+ [cytosol] + ATP [cytosol] + H2O [cytosol] -> Pb2+ [extracellular] + ADP [cytosol] + phosphate [cytosol] + H+ [cytosol]
   Genes: SF3487

370. tRNA pseudouridine synthase A (TRNA-PSEUDOURIDINE-SYNTHASE-I-RXN)
   a uridine38-40 in tRNA -> a pseudouridine38-40 in tRNA  (cytosol)
   Genes: (SF3207) or (SF0053) or (SF2394)

371. tRNA (Uracil-5-)-methyltransferase (TRNA-URACIL-5--METHYLTRANSFERASE-RXN)
   S-adenosyl-L-methionine + a uracil54 in tRNA -> a 5-methyluracil54 in tRNA + S-adenosyl-L-homocysteine + H+  (cytosol)
   Genes: SF4047

372. Putative undecaprenol kinase (UNDECAPRENOL-KINASE-RXN)
   di-trans,octa-cis-undecaprenol + ATP -> di-trans,octa-cis-undecaprenyl phosphate + ADP + H+  (cytosol)
   Genes: SF3098

373. GTP:uridine 5'-phosphotransferase (URKI-RXN)
   uridine + GTP -> H+ + UMP + GDP  (cytosol)
   Genes: SF2130

374. Polyribonucleotide nucleotidyltransferase (2.7.7.8-RXN)
   a single-stranded RNA + phosphate <-> a single-stranded RNA + a nucleoside diphosphate  (cytosol)
   Genes: SF3205

375. Ribonuclease PH (TRNA-NUCLEOTIDYLTRANSFERASE-RXN)
   a ribonucleic acid + phosphate <-> a ribonucleic acid + a nucleoside diphosphate  (cytosol)
   Genes: SF3682

376. DNA-directed RNA polymerase alpha chain (DNA-DIRECTED-RNA-POLYMERASE-RXN)
   a nucleoside triphosphate + a ribonucleic acid <-> diphosphate + a ribonucleic acid  (cytosol)
   Genes: (SF4061) or (SF3689) or (SF4060) or (SF3327)

377. Poly(A) polymerase (POLYNUCLEOTIDE-ADENYLYLTRANSFERASE-RXN)
   ATP + a ribonucleic acid -> diphosphate + a ribonucleic acid  (cytosol)
   Genes: SF0135

378. Exodeoxyribonuclease III (3.1.11.2-RXN)
   a [DNA]-3'-hydroxyl + H2O -> a [DNA]-3'-hydroxyl + a 2'-deoxyribonucleoside 5'-monophosphate  (cytosol)
   Genes: SF1477

379. Cytoplasmic alpha-amylase (3.2.1.1-RXN)
   H2O + starch -> maltose + glucose  (cytosol)
   Genes: (SF1970) or (SF3615)

380. Cytoplasmic alpha-amylase (ALPHA-AMYL-RXN)
   a (1→4)-α-D-glucan + H2O -> a (1→4)-α-D-glucan  (cytosol)
   Genes: (SF1970) or (SF3615)

381. Maltodextrin glucosidase (MALTODEXGLUCOSID-RXN)
   a (1→4)-α-D-glucan + H2O -> a (1→4)-α-D-glucan + D-glucopyranose  (cytosol)
   Genes: SF0340

382. 1,4-alpha-glucan branching enzyme (RXN-7710)
   a (1→4)-α-D-glucan -> starch  (cytosol)
   Genes: SF3455

383. Cytoplasmic alpha-amylase (RXN-1823)
   starch + H2O -> a large-branched glucan  (cytosol)
   Genes: (SF1970) or (SF3615)

384. Cytoplasmic alpha-amylase (RXN0-5181)
   a (1→4)-α-D-glucan + H2O -> a (1→4)-α-D-glucan + maltohexaose  (cytosol)
   Genes: (SF1970) or (SF3615)

385. Chemotaxis protein methyltransferase (CHER-RXN)
   S-adenosyl-L-methionine + a [protein]-α-L-glutamate -> S-adenosyl-L-homocysteine + a [protein]-L-glutamate-O5-methyl-ester  (cytosol)
   Genes: SF1933

386. Protein-glutamate methylesterase (MCPMETEST-RXN)
   a [protein]-L-glutamate-O5-methyl-ester + H2O -> a [protein]-α-L-glutamate + methanol + H+  (cytosol)
   Genes: SF1932

387. Prismane protein homolog (HYDROXYLAMINE-REDUCTASE-RXN)
   H+ + a reduced unknown two electron carrier + hydroxylamine -> ammonium + H2O + an oxidized unknown electron carrier  (cytosol)
   Genes: SF0828

388. D-amino acid dehydrogenase small subunit (RXN-7563)
   D-arginine + H2O + an oxidized unknown electron carrier -> 5-guanidino-2-oxopentanoate + ammonium + a reduced unknown two electron carrier  (cytosol)
   Genes: SF1178

389. Succinate dehydrogenase hydrophobic membrane anchor protein (RXN-14480)
   S-adenosyl-L-methionine + N6-(3-methylbut-2-en-1-yl)-adenosine37 in tRNA + a sulfurated + a reduced unknown two electron carrier -> N6-(3-methylbut-2-en-1-yl)-2-thioadenosine37 in tRNA + an unsulfurated + 5'-deoxyadenosine + L-methionine + an oxidized unknown electron carrier + H+  (cytosol)
   Genes: SF0575

390. Succinate dehydrogenase hydrophobic membrane anchor protein (RXN-14481)
   S-adenosyl-L-methionine + N6-(3-methylbut-2-en-1-yl)-2-thioadenosine37 in tRNA -> N6-(3-methylbut-2-en-1-yl)-2-(methylsulfanyl)adenosine37 in tRNA + S-adenosyl-L-homocysteine + H+  (cytosol)
   Genes: SF0575

391. Succinate dehydrogenase hydrophobic membrane anchor protein (RXN0-5063)
   2 S-adenosyl-L-methionine + N6-(3-methylbut-2-en-1-yl)-adenosine37 in tRNA + a sulfurated + a reduced unknown two electron carrier -> N6-(3-methylbut-2-en-1-yl)-2-(methylsulfanyl)adenosine37 in tRNA + S-adenosyl-L-homocysteine + an unsulfurated + 5'-deoxyadenosine + L-methionine + an oxidized unknown electron carrier + 2 H+  (cytosol)
   Genes: SF0575

392. Deoxycytidine triphosphate deaminase (RXN-14118)
   H+ + CTP + H2O -> UTP + ammonium  (cytosol)
   Genes: SF2129

393. CTP synthase (RXN-14325)
   ATP + UTP + ammonium -> ADP + phosphate + CTP + 2 H+  (cytosol)
   Genes: SF2795

394. Phosphatidate cytidylyltransferase (RXN-20524)
   CTP + a 1-acyl-2-arachidonoyl-sn-glycerol 3-phosphate + H+ -> a CDP-1-acyl-2-arachidonoyl-glycerol + diphosphate  (cytosol)
   Genes: SF0165

395. Anaerobic ribonucleoside-triphosphate reductase (RXN-21264)
   CTP + a reduced thioredoxin -> dCTP + an oxidized thioredoxin + H2O  (cytosol)
   Genes: SF4252

396. Phosphatidate cytidylyltransferase (RXN0-5515)
   CTP + a 2,3,4-saturated 1,2-diacyl-sn-glycerol 3-phosphate + H+ -> diphosphate + a CDP-2,3,4-saturated-diacylglycerol  (cytosol)
   Genes: SF0165

397. tRNA nucleotidyltransferase (TRNA-CYTIDYLYLTRANSFERASE-RXN)
   a tRNA precursor + 2 CTP + ATP -> a tRNA containing a 3' CCA end + 3 diphosphate  (cytosol)
   Genes: SF3097

398. Anaerobic ribonucleoside-triphosphate reductase (RXN-21265)
   UTP + a reduced thioredoxin -> dUTP + an oxidized thioredoxin + H2O  (cytosol)
   Genes: SF4252

399. [Protein-PII] uridylyltransferase (RXN0-7378)
   PIIPROTEIN-CPLX + UTP -> CPLX0-8568 + diphosphate  (cytosol)
   Genes: SF0157

400. [Protein-PII] uridylyltransferase (RXN0-801)
   PROTEIN-PII2 + UTP -> diphosphate + URIDYLYL-PII2  (cytosol)
   Genes: SF0157

401. [Protein-PII] uridylyltransferase (URITRANS-RXN)
   a PII protein + UTP <-> a uridylylated PII protein + diphosphate  (cytosol)
   Genes: SF0157

402. Phosphoenolpyruvate-protein phosphotransferase ptsP (RXN-17354)
   phosphoenolpyruvate + a [PTS enzyme I]-L-histidine -> pyruvate + a [PTS enzyme I]-Nπ-phospho-L-histidine  (cytosol)
   Genes: (SF2471) or (SF2449) or (SF2839)

403. Phosphoenolpyruvate-protein phosphotransferase ptsP (RXN-17355)
   an [HPr]-L-histidine + a [PTS enzyme I]-Nπ-phospho-L-histidine -> a [PTS enzyme I]-L-histidine + an [HPr protein]-Nπ-phospho-L-histidine  (cytosol)
   Genes: (SF2471) or (SF2449) or (SF2839)

404. Membrane-bound lytic murein transglycosylase E (RXN-17391)
   a mature peptidoglycan(n) (meso-DAP containing) -> a mature peptidoglycan(n) (meso-DAP containing) + GlcNAc-1,6-anhMurNAc-L-Ala-γ-D-Glu-DAP-D-Ala  (cytosol)
   Genes: (SF2724) or (SF0197) or (SF2827) or (SF1186 and SF1183) or (SF2960)

405. RNA 3'-terminal phosphate cyclase (RXN-17928)
   an [RNA]-3'-ribonucleoside-3'-(5'-diphosphoadenosine) -> an [RNA]-3'-ribonucleoside-2',3'-cyclophosphate + AMP + H+  (cytosol)
   Genes: SF3442

406. RNA 3'-terminal phosphate cyclase (RXN-17930)
   ATP + an [RNA 3'-phosphate cyclase]-L-histidine -> an [RNA 3'-phosphate cyclase]-Nτ-(5'-adenylyl)-L-histidine + diphosphate  (cytosol)
   Genes: SF3442

407. RNA 3'-terminal phosphate cyclase (RXN-17931)
   an [RNA 3'-phosphate cyclase]-Nτ-(5'-adenylyl)-L-histidine + an [RNA]-3'-ribonucleoside-3'-phosphate + H+ -> an [RNA]-3'-ribonucleoside-3'-(5'-diphosphoadenosine) + an [RNA 3'-phosphate cyclase]-L-histidine  (cytosol)
   Genes: SF3442

408. Beta-hexosaminidase (RXN-18082)
   chitin + H2O -> chitin + N-Acetyl-D-glucosamine  (cytosol)
   Genes: SF1111

409. Thiol peroxidase (RXN-19953)
   a [2-Cys peroxiredoxin] with reduced L-cysteine residues + an organic hydroperoxide -> a [2-Cys peroxiredoxin] with hydroxylated L-cysteine + an alcohol  (cytosol)
   Genes: (SF0524) or (SF1330) or (SF0525)

410. Thiol peroxidase (RXN-19954)
   a [2-Cys peroxiredoxin] with hydroxylated L-cysteine -> a [2-Cys peroxiredoxin] with a disulfide bond + H2O  (cytosol)
   Genes: (SF0524) or (SF1330) or (SF0525)

411. Alkyl hydroperoxide reductase C22 protein (RXN-20692)
   a reduced + a [2-Cys peroxiredoxin] with a disulfide bond -> a [2-Cys peroxiredoxin] with reduced L-cysteine residues + an oxidized  (cytosol)
   Genes: (SF0524) or (SF0525)

412. Thiol peroxidase (RXN0-5468)
   a reduced thioredoxin + a [2-Cys peroxiredoxin] with a disulfide bond -> an oxidized thioredoxin + a [2-Cys peroxiredoxin] with reduced L-cysteine residues  (cytosol)
   Genes: SF1330